# Cardiolipin Biosynthesis CL(12:0(3-OH)/16:0/12:0(3-OH)/16:0) (SMP0671664)

Organism: Escherichia coli DORA_B_14
Category: Metabolite Pathway / Metabolic

## Summary
Phospholipids are membrane components in E. coli. The major phospholipids of E. coli are phosphatidylethanolamine, phosphatidylglycerol, and cardiolipin. All phospholipids contain sn-glycerol-3-phosphate esterified with fatty acids at the sn-1 and sn-2 positions. The reaction starts from a glycerone phosphate (dihydroxyacetone phosphate) produced in glycolysis. The glycerone phosphate is transformed into an sn-glycerol 3-phosphate (glycerol 3 phosphate) by NADPH-driven glycerol-3-phosphate dehydrogenase. sn-Glycerol 3-phosphate is transformed to a 1-acyl-sn-glycerol 3-phosphate (lysophosphatidic acid). This can be achieved by an sn-glycerol-3-phosphate acyltransferase that interacts either with a long-chain acyl-CoA or with an acyl-[acp]. The 1-acyl-sn-glycerol 3-phosphate is transformed into a 1,2-diacyl-sn-glycerol 3-phosphate (phosphatidic acid) through a 1-acylglycerol-3-phosphate O-acyltransferase. This compound is then converted into a CPD-diacylglycerol through a CTP phosphatidate cytididyltransferase. CPD-diacylglycerol can be transformed either into an L-1-phosphatidylserine or an L-1-phosphatidylglycerol-phosphate through a phosphatidylserine synthase or a phosphatidylglycerophosphate synthase, respectively. The L-1-phosphatidylserine transforms into L-1-phosphatidylethanolamine through a phosphatidylserine decarboxylase. On the other hand, L-1-phosphatidylglycerol-phosphate gets transformed into an L-1-phosphatidyl-glycerol through a phosphatidylglycerophosphatase. These 2 products combine to produce a cardiolipin and an ethanolamine. The L-1 phosphatidyl-glycerol can also interact with cardiolipin synthase resulting in a glycerol and a cardiolipin.

## References
PMID 8041620, PMID 9278503, PMID 16738553, PMID 10074094, PMID 6251087, PMID 6997313, PMID 1557036, PMID 2995358, PMID 2002065, PMID 9205837, PMID 3042771, PMID 7610040, PMID 3003065, PMID 8195097, PMID 9097040, PMID 2846511, PMID 8940025